One subsystem of model_modified (SysBioChalmers/EnzymeConstrained_humanModels), a genome-scale metabolic model of Homo sapiens: 59 reactions and 38 genes.

1. HMR 2472, EC 1.14.19.-
   H+ + linolenoyl-CoA + NADPH + O2 => (6Z,9Z,12Z,15Z)-octadecatetraenoyl-CoA + 2 H2O + NADP+  (cytosol)
   Genes: FADS2 or FADS1 or FADS3

2. HMR_2475, EC 2.3.1.199
   (6Z,9Z,12Z,15Z)-octadecatetraenoyl-CoA + H+ + malonyl-CoA => 3-keto-eicosa-8,11,14,17-all-cis-tetraenoyl-CoA + CO2 + CoA  (cytosol)
   Genes: ELOVL5 or ELOVL1 or ELOVL7 or ELOVL6 or ELOVL2
   Evidence: PMID 10970790

3. HMR_2478, EC 1.1.1.330
   3-keto-eicosa-8,11,14,17-all-cis-tetraenoyl-CoA + H+ + NADPH => 3(S)-hydroxy-all-cis-8,11,14,17-eicosatetraenoyl-CoA + NADP+  (cytosol)
   Genes: HSD17B12
   Evidence: PMID 10970790

4. HMR_2480, EC 4.2.1.134
   3(S)-hydroxy-all-cis-8,11,14,17-eicosatetraenoyl-CoA => eicosa-(2E,8Z,11Z,14Z,17Z)-pentaenoyl-CoA + H2O  (cytosol)
   Genes: HACD3 or HIGD2A or HACD1 or HACD2
   Evidence: PMID 10970790

5. HMR_2482, EC 1.3.1.93
   eicosa-(2E,8Z,11Z,14Z,17Z)-pentaenoyl-CoA + H+ + NADPH => (8Z,11Z,14Z,17Z)-eicosatetraenoyl-CoA + NADP+  (cytosol)
   Genes: TECR
   Evidence: PMID 10970790

6. HMR 2484, EC 1.14.19.-
   (8Z,11Z,14Z,17Z)-eicosatetraenoyl-CoA + H+ + NADPH + O2 => (5Z,8Z,11Z,14Z,17Z)-eicosapentaenoyl-CoA + 2 H2O + NADP+  (cytosol)
   Genes: FADS2 or FADS1 or FADS3

7. HMR_2486, EC 2.3.1.199
   (5Z,8Z,11Z,14Z,17Z)-eicosapentaenoyl-CoA + H+ + malonyl-CoA => 3-oxo-docosa-7,10,13,16,19-all-cis-pentaenoyl-CoA + CO2 + CoA  (cytosol)
   Genes: ELOVL5 or ELOVL1 or ELOVL7 or ELOVL6 or ELOVL2
   Evidence: PMID 10970790

8. HMR_2489, EC 1.1.1.330
   3-oxo-docosa-7,10,13,16,19-all-cis-pentaenoyl-CoA + H+ + NADPH => 3(S)-hydroxy-docosa-7,10,13,16,19-all-cis-pentaenoyl-CoA + NADP+  (cytosol)
   Genes: HSD17B12
   Evidence: PMID 10970790

9. HMR_2491, EC 4.2.1.134
   3(S)-hydroxy-docosa-7,10,13,16,19-all-cis-pentaenoyl-CoA => 2-trans-7,10,13,16,19-all-cis-docosahexaenoyl-CoA + H2O  (cytosol)
   Genes: HACD3 or HIGD2A or HACD1 or HACD2
   Evidence: PMID 10970790

10. HMR_2493, EC 1.3.1.93
   2-trans-7,10,13,16,19-all-cis-docosahexaenoyl-CoA + H+ + NADPH => (7Z,10Z,13Z,16Z,19Z)-docosapentaenoyl-CoA + NADP+  (cytosol)
   Genes: TECR
   Evidence: PMID 10970790

11. HMR_2497, EC 2.3.1.199
   (7Z,10Z,13Z,16Z,19Z)-docosapentaenoyl-CoA + H+ + malonyl-CoA => 3-oxo-tetracosa-9,12,15,18,21-all-cis-pentaenoyl-CoA + CO2 + CoA  (cytosol)
   Genes: ELOVL5 or ELOVL1 or ELOVL7 or ELOVL6 or ELOVL2
   Evidence: PMID 10970790

12. HMR_2499, EC 1.1.1.330
   3-oxo-tetracosa-9,12,15,18,21-all-cis-pentaenoyl-CoA + H+ + NADPH => 3(S)-hydroxy-tetracosa-9,12,15,18,21-all-cis-pentaenoyl-CoA + NADP+  (cytosol)
   Genes: HSD17B12
   Evidence: PMID 10970790

13. HMR_2501, EC 4.2.1.134
   3(S)-hydroxy-tetracosa-9,12,15,18,21-all-cis-pentaenoyl-CoA => 2-trans-9,12,15,18,21-all-cis-tetracosahexaenoyl-CoA + H2O  (cytosol)
   Genes: HACD3 or HIGD2A or HACD1 or HACD2
   Evidence: PMID 10970790

14. HMR_2503, EC 1.3.1.93
   2-trans-9,12,15,18,21-all-cis-tetracosahexaenoyl-CoA + H+ + NADPH => (9Z,12Z,15Z,18Z,21Z)-tetracosapentaenoyl-CoA + NADP+  (cytosol)
   Genes: TECR
   Evidence: PMID 10970790

15. HMR_2505, EC 1.14.19.3
   (9Z,12Z,15Z,18Z,21Z)-tetracosapentaenoyl-CoA + H+ + NADH + O2 => (6Z,9Z,12Z,15Z,18Z,21Z)-tetracosahexaenoyl-CoA + 2 H2O + NAD+  (cytosol)
   Genes: FADS2 or FADS1 or FADS3

16. HMR_2515, EC 2.3.1.199
   (8Z,11Z,14Z,17Z)-eicosatetraenoyl-CoA + H+ + malonyl-CoA => 3-oxo-docosa-10,13,16,19-all-cis-tetraenoyl-CoA + CO2 + CoA  (cytosol)
   Genes: ELOVL5 or ELOVL1 or ELOVL7 or ELOVL6 or ELOVL2
   Evidence: PMID 10970790

17. HMR_2516, EC 1.1.1.330
   3-oxo-docosa-10,13,16,19-all-cis-tetraenoyl-CoA + H+ + NADPH => 3(S)-hydroxy-docosa-10,13,16,19-all-cis-tetraenoyl-CoA + NADP+  (cytosol)
   Genes: HSD17B12
   Evidence: PMID 10970790

18. HMR_2518, EC 4.2.1.134
   3(S)-hydroxy-docosa-10,13,16,19-all-cis-tetraenoyl-CoA => H2O + trans,cis,cis,cis,cis-2,10,13,16,19-docosapentaenoyl-CoA  (cytosol)
   Genes: HACD3 or HIGD2A or HACD1 or HACD2
   Evidence: PMID 10970790

19. HMR_2520, EC 1.3.1.93
   H+ + NADPH + trans,cis,cis,cis,cis-2,10,13,16,19-docosapentaenoyl-CoA => 10,13,16,19-docosatetraenoyl-CoA + NADP+  (cytosol)
   Genes: TECR
   Evidence: PMID 10970790

20. HMR_2522, EC 2.3.1.199
   10,13,16,19-docosatetraenoyl-CoA + H+ + malonyl-CoA => 3-oxo-tetracosa-12,15,18,21-all-cis-tetraenoyl-CoA + CO2 + CoA  (cytosol)
   Genes: ELOVL5 or ELOVL1 or ELOVL7 or ELOVL6 or ELOVL2
   Evidence: PMID 10970790

21. HMR_2524, EC 1.1.1.330
   3-oxo-tetracosa-12,15,18,21-all-cis-tetraenoyl-CoA + H+ + NADPH => 3(S)-hydroxy-tetracosa-12,15,18,21-all-cis-tetraenoyl-CoA + NADP+  (cytosol)
   Genes: HSD17B12
   Evidence: PMID 10970790

22. HMR_2526, EC 4.2.1.134
   3(S)-hydroxy-tetracosa-12,15,18,21-all-cis-tetraenoyl-CoA => H2O + trans,cis,cis,cis,cis-2,12,15,18,21-tetracosapentaenoyl-CoA  (cytosol)
   Genes: HACD3 or HIGD2A or HACD1 or HACD2
   Evidence: PMID 10970790

23. HMR_2528, EC 1.3.1.93
   H+ + NADPH + trans,cis,cis,cis,cis-2,12,15,18,21-tetracosapentaenoyl-CoA => 12,15,18,21-tetracosatetraenoyl-CoA + NADP+  (cytosol)
   Genes: TECR
   Evidence: PMID 10970790

24. HMR_2510, EC 1.3.3.6
   (6Z,9Z,12Z,15Z,18Z,21Z)-tetracosahexaenoyl-CoA + O2 => delta2-THA-CoA + H2O2  (peroxisome)
   Genes: ACOX3 or ACOX1
   Evidence: PMID 11734209

25. HMR_2511, EC 4.2.1.17
   delta2-THA-CoA + H2O => 3-hydroxy-THA-CoA  (peroxisome)
   Genes: HADHA and EHHADH and ECI1 and ECI2
   Evidence: PMID 11734209

26. HMR_2512, EC 1.1.1.35, 1.1.1.211
   3-hydroxy-THA-CoA + NAD+ => 3-keto-THA-CoA + H+ + NADH  (peroxisome)
   Genes: ACAA1 and EHHADH and HSD17B4
   Evidence: PMID 11734209

27. HMR_2513, EC 2.3.1.16
   3-keto-THA-CoA + CoA => (4Z,7Z,10Z,13Z,16Z,19Z)-docosahexaenoyl-CoA + acetyl-CoA  (peroxisome)
   Genes: ACAA1 and MYO5B
   Evidence: PMID 11734209

28. Very-Long-Chain 3-Oxoacyl Coenzyme A Synthase, EC 2.3.1.199
   H+ + linolenoyl-CoA + malonyl-CoA => 3-oxoeicosa-cis,cis,cis-11,14,17-trienoyl-CoA + CO2 + CoA  (cytosol)
   Genes: ELOVL5 or ELOVL1 or ELOVL7 or ELOVL6 or ELOVL2
   Evidence: PMID 10970790

29. Very-Long-Chain 3-Oxoacyl Coenzyme A Reductase, EC 1.1.1.330
   3-oxoeicosa-cis,cis,cis-11,14,17-trienoyl-CoA + H+ + NADPH => (3S)-hydroxy-eicosa-cis,cis,cis-11,14,17-trienoyl-CoA + NADP+  (cytosol)
   Genes: HSD17B12
   Evidence: PMID 10970790

30. Very-Long-Chain (3R)-3-Hydroxyacyl Coenzyme A Dehydratase, EC 4.2.1.134
   (3S)-hydroxy-eicosa-cis,cis,cis-11,14,17-trienoyl-CoA => H2O + trans,cis,cis,cis-2,11,14,17-eicosatetraenoyl-CoA  (cytosol)
   Genes: HACD3 or HIGD2A or HACD1 or HACD2
   Evidence: PMID 10970790

31. Very-Long-Chain Enoyl Coenzyme A Reductase, EC 1.3.1.93
   H+ + NADPH + trans,cis,cis,cis-2,11,14,17-eicosatetraenoyl-CoA => (11Z,14Z,17Z)-eicosatrienoyl-CoA + NADP+  (cytosol)
   Genes: TECR
   Evidence: PMID 10970790

32. Very-Long-Chain 3-Oxoacyl Coenzyme A Synthase, EC 2.3.1.199
   (11Z,14Z,17Z)-eicosatrienoyl-CoA + H+ + malonyl-CoA => 3-oxo-docosa-13,16,19-all-cis-trienoyl-CoA + CO2 + CoA  (cytosol)
   Genes: ELOVL5 or ELOVL1 or ELOVL7 or ELOVL6 or ELOVL2
   Evidence: PMID 10970790

33. Very-Long-Chain 3-Oxoacyl Coenzyme A Reductase, EC 1.1.1.330
   3-oxo-docosa-13,16,19-all-cis-trienoyl-CoA + H+ + NADPH => 3(S)-hydroxy-docosa-13,16,19-all-cis-trienoyl-CoA + NADP+  (cytosol)
   Genes: HSD17B12
   Evidence: PMID 10970790

34. Very-Long-Chain (3R)-3-Hydroxyacyl Coenzyme A Dehydratase, EC 4.2.1.134
   3(S)-hydroxy-docosa-13,16,19-all-cis-trienoyl-CoA => H2O + trans,cis,cis,cis-2,13,16,19-docosatetraenoyl-CoA  (cytosol)
   Genes: HACD3 or HIGD2A or HACD1 or HACD2
   Evidence: PMID 10970790

35. Very-Long-Chain Enoyl Coenzyme A Reductase, EC 1.3.1.93
   H+ + NADPH + trans,cis,cis,cis-2,13,16,19-docosatetraenoyl-CoA => 13,16,19-docosatrienoyl-CoA + NADP+  (cytosol)
   Genes: TECR
   Evidence: PMID 10970790

36. HMR_2544, EC 1.13.11.34
   EPA + O2 => 5(S)-HpEPE  (cytosol)
   Genes: ALOX5
   Evidence: PMID 10617998

37. HMR_2545
   5(S)-HEPE + H2O <=> 5(S)-HpEPE + 2 H+  (cytosol)
   Evidence: PMID 6330066

38. HMR_2546, EC 1.1.1.184
   5(S)-HEPE + NADP+ <=> 5-oxo-EPE + H+ + NADPH  (cytosol)
   Genes: DHRS4 or CBR1 or CBR3
   Evidence: PMID 8847485

39. HMR_2548, EC 1.1.1.184
   5(S)-HEPE + NADP+ <=> 5-oxo-EPE + H+ + NADPH  (peroxisome)
   Genes: DHRS4 or CBR1 or CBR3
   Evidence: PMID 8847485

40. HMR_2551, EC 3.3.2.6
   H2O + leukotriene A5 <=> leukotriene B5  (cytosol)
   Genes: LTA4H
   Evidence: PMID 6330066, 6096400

41. HMR_2552, EC 4.4.1.20
   GSH + leukotriene A5 <=> leukotriene C5  (cytosol)
   Genes: LTC4S
   Evidence: PMID 6096400, 6330066

42. HMR_2556, EC 2.3.2.2
   H2O + leukotriene C5 <=> glutamate + leukotriene D5  (cytosol)
   Genes: GGT5 or GGTLC3
   Evidence: PMID 6096400, 6330066

43. HMR_2561, EC 1.13.11.34
   15(R)-HEPE + O2 => 5(S),6(S)-epoxy-15(R)-HEPE + H2O  (cytosol)
   Genes: ALOX5

44. HMR_2562, EC 3.3.2.9, 3.3.2.10
   5(S),6(S)-epoxy-15(R)-HEPE + H2O => 15-epi-lipoxin B5  (cytosol)
   Genes: EPHX2 or EPHX1
   Evidence: PMID 11034610

45. HMR_2563, EC 3.3.2.9, 3.3.2.10
   5(S),6(S)-epoxy-15(R)-HEPE + H2O => 15-epi-lipoxin A5  (cytosol)
   Genes: EPHX2 or EPHX1
   Evidence: PMID 11034610

46. HMR_2570, EC 1.14.99.1
   EPA + O2 => 15(R)-HpEPE  (endoplasmic reticulum)
   Genes: PTGS1
   Evidence: PMID 11034610

47. HMR 2571
   15(R)-HEPE + H2O <=> 15(R)-HpEPE + 2 H+  (endoplasmic reticulum)

48. HMR_2572, EC 1.13.11.34
   15(R)-HEPE + O2 => 5(S),6(S)-epoxy-15(R)-HEPE + H2O  (endoplasmic reticulum)
   Genes: ALOX5
   Evidence: PMID 11034610

49. HMR_2573, EC 3.3.2.9, 3.3.2.10
   5(S),6(S)-epoxy-15(R)-HEPE + H2O => 15-epi-lipoxin A5  (endoplasmic reticulum)
   Genes: EPHX2 or EPHX1
   Evidence: PMID 11034610

50. HMR_2574, EC 3.3.2.9, 3.3.2.10
   5(S),6(S)-epoxy-15(R)-HEPE + H2O => 15-epi-lipoxin B5  (endoplasmic reticulum)
   Genes: EPHX2 or EPHX1
   Evidence: PMID 11034610

51. HMR_2576, EC 1.14.99.1
   EPA + O2 => 15(R)-HpEPE  (peroxisome)
   Genes: PTGS1
   Evidence: PMID 11034610

52. HMR_2577
   15(R)-HEPE + H2O <=> 15(R)-HpEPE + 2 H+  (peroxisome)

53. HMR_2578, EC 1.13.11.34
   15(R)-HEPE + O2 => 5(S),6(S)-epoxy-15(R)-HEPE + H2O  (peroxisome)
   Genes: ALOX5

54. HMR_2579, EC 3.3.2.9, 3.3.2.10
   5(S),6(S)-epoxy-15(R)-HEPE + H2O => 15-epi-lipoxin A5  (peroxisome)
   Genes: EPHX2 or EPHX1
   Evidence: PMID 11034610

55. HMR_2580, EC 3.3.2.9, 3.3.2.10
   5(S),6(S)-epoxy-15(R)-HEPE + H2O => 15-epi-lipoxin B5  (peroxisome)
   Genes: EPHX2 or EPHX1
   Evidence: PMID 11034610

56. Prostaglandin-Endoperoxide Synthase, EC 1.14.99.1
   EPA + H+ + NADPH + O2 => H2O + NADP+ + PGH3  (cytosol)
   Genes: TBCB

57. HMR_2583, EC 5.3.99.3
   PGH3 <=> prostaglandin E3  (cytosol)
   Genes: PTGES3 or PTGES2 or PTGES
   Evidence: PMID 12234478

58. HMR_2582, EC 1.14.99.1
   EPA + H+ + NADPH + O2 => H2O + NADP+ + PGH3  (nucleus)
   Genes: TBCB

59. HMR_2584, EC 5.3.99.3
   PGH3 <=> prostaglandin E3  (nucleus)
   Genes: PTGES3 or PTGES2 or PTGES
   Evidence: PMID 12234478

Subsystem: Omega-3 fatty acid metabolism